One subsystem of Lactobacillus rhamnosus strain CNCM-I-3698 (Tjmoutinho/Lactobacillus), a genome-scale metabolic model of Lacticaseibacillus rhamnosus: 6 reactions and 6 genes.
The model file names no subsystems; reactions are grouped by the subsystem or pathway that their identifiers have in BiGG, VMH, KEGG or MetaCyc, so a group may be only a fragment of its pathway.

1. 1D-myo-Inositol 1-phosphate phosphohydrolase, EC 3.1.3.25
   H2O + Inositol 1-phosphate → Phosphate + L-Inositol  (cytosol)
   Genes: 47715__SBML_DOTZSBML_DOT__peg_._1427

2. ATP:1D-myo-inositol-1,3,4,6-tetrakisphosphate 5-phosphotransferase, EC 2.7.1.140
   ATP + Inositol 1,3,4,6-tetrakisphosphate ⇌ ADP + Inositol 1,3,4,5,6-pentakisphosphate  (cytosol)
   Genes: 47715__SBML_DOTZSBML_DOT__peg_._1598 or 47715__SBML_DOTZSBML_DOT__peg_._2603

3. 1D-myo-Inositol 4-phosphate phosphohydrolase, EC 3.1.3.25
   H2O + Inositol 4-phosphate → Phosphate + L-Inositol  (cytosol)
   Genes: 47715__SBML_DOTZSBML_DOT__peg_._1427

4. 2,4,6/3,5-Pentahydroxycyclohexanone hydro-lyase, EC 4.2.1.44
   2-Inosose → H2O + DKDI  (cytosol)
   Genes: 47715__SBML_DOTZSBML_DOT__peg_._1739

5. 3D-(3,5/4)-Trihydroxycyclohexane-1,2-dione acylhydrolase (decyclizing), EC 3.7.1.-, 3.7.1.22
   H2O + DKDI → H+ + 5-Deoxy glucuronic acid  (cytosol)
   Genes: 47715__SBML_DOTZSBML_DOT__peg_._1742

6. 5-Deoxy-glucuranate isomerase, EC 5.3.1.-
   5-Deoxy glucuronic acid ⇌ DKH  (cytosol)
   Genes: 47715__SBML_DOTZSBML_DOT__peg_._1744

Genes: 47715__SBML_DOTZSBML_DOT__peg_._1427, 47715__SBML_DOTZSBML_DOT__peg_._1598, 47715__SBML_DOTZSBML_DOT__peg_._2603, 47715__SBML_DOTZSBML_DOT__peg_._1744, 47715__SBML_DOTZSBML_DOT__peg_._1739, 47715__SBML_DOTZSBML_DOT__peg_._1742

Subsystem: Inositol phosphate metabolism